A KEGG organism pathway
Organism: Escherichia coli O152:H28 SE11 (commensal) (Prokaryotes > Bacteria > Enterobacteria > Escherichia)
Derived from the reference map by orthology, which does not show that the pathway is active here.

Reactions
  L-Methionine => S-Adenosyl-L-methionine. Orthophosphate + Diphosphate + S-Adenosyl-L-methionine <=> ATP + L-Methionine + H2O (R00177, EC 2.5.1.6). Catalysed by S-adenosylmethionine synthetase: ECSE_3210.
  cis-beta-D-Glucosyl-2-hydroxycinnamate => cis-2-Hydroxycinnamate. cis-beta-D-Glucosyl-2-hydroxycinnamate + H2O <=> cis-2-Hydroxycinnamate + D-Glucose (R04998, EC 3.2.1.21). Catalysed by beta-glucosidase: ECSE_2400.
  3-Dehydroshikimate => 3,5-Dehydroshikimate. 3-Dehydroshikimate + NADP+ <=> 3,5-Dehydroshikimate + NADPH + H+ (R12885, EC 1.1.1.25). Catalysed by shikimate dehydrogenase: ECSE_3556.

Compounds on the reference map, across all species
S-Adenosyl-L-methionine; Acetyl-CoA; Oxaloacetate; L-Aspartate; L-Methionine; Phosphoenolpyruvate; L-Tryptophan; L-Phenylalanine; L-Tyrosine; Malonyl-CoA; Anthranilate; Agmatine; p-Coumaroyl-CoA; Chorismate; Prephenate; Caffeoyl-CoA; Geranylgeranyl diphosphate; Feruloyl-CoA; trans-Cinnamate; trans,trans-Farnesyl diphosphate; Indole; Shikimate; Coniferyl alcohol; Squalene; Bergaptol; Xanthotoxol; (S)-2,3-Epoxysqualene; 1-O-Galloyl-beta-D-glucose; 3-(2-Hydroxyphenyl)propanoate; Gallate; Scopolin; Bergapten; Scopoletin; trans-2-Hydroxycinnamate; Xanthotoxin; Isopimpinellin; Dihydrocoumarin; 3-Dehydroshikimate; 5-Hydroxyxanthotoxin; Indoleglycerol phosphate; p-Coumaroylagmatine; Pentagalloylglucose; DIMBOA-glucoside; trans-beta-D-Glucosyl-2-hydroxycinnamate; Nicotianamine; (+)-Pinoresinol; cis-2-Hydroxycinnamate; cis-beta-D-Glucosyl-2-hydroxycinnamate; Coumarin; Zeaxanthin; Dronabinol; Cannabidiol; Gramine; Hordatine A; Hordatine B; Crocetin; Crocin; beta-Amyrin; Echinocystic acid; Ginsenoside Rg1; Quillaic acid; Angelicin; Esculetin; Fraxetin; Marmesin; Psoralen; Scoparone; Umbelliferone; Deoxypodophyllotoxin; Dihydroanhydropodorhizol; Lariciresinol; Matairesinol; Cannabidiolic acid; Podophyllotoxin; 3-Hydroxyindolin-2-one; Indolin-2-one; 2'-Deoxymugineic acid; 3''-Deamino-3''-oxonicotianamine; Mugineic acid; 3-Epihydroxymugineic acid; 3-Epihydroxy-2'-deoxymugineic acid; HBOA; DIBOA; DIBOA-glucoside; Picrocrocin; Safranal; Oleanolic acid; trans-Crocetin (beta-D-glucosyl) (beta-D-gentibiosyl) ester; TRIBOA-glucoside; Isoscopoletin; Osthenol; Demethylsuberosin; Secoisolariciresinol; Feruloylagmatine; (+)-Columbianetin; Crocetin dialdehyde; (3S)-3-Hydroxycyclocitral; Dammarenediol-II; beta-D-Glucosyl crocetin; Bis(beta-D-glucosyl) crocetin; beta-D-Gentiobiosyl crocetin; Cannabigerolate; 3,5,7-Trioxododecanoyl-CoA; 2,4-Dihydroxy-6-pentylbenzoate; (-)-Lariciresinol; (-)-Pinoresinol; (+)-Secoisolariciresinol; Ginsenoside Rb1; Protopanaxadiol; Protopanaxatriol; Ginsenoside Rd; Ginsenoside Rg3; Ginsenoside F2; Ginsenoside F1; beta-Citraurin; Bursehernin; (-)-5'-Demethylyatein; Pluviatolide; 6-Hydroxyferuloyl-CoA; 3-(Aminomethyl)indole; (1H-Indol-3-yl)-N-methylmethanamine; Delta9-Tetrahydrocannabinolate; Sideretin; 2,4-Dihydroxycinnamoyl-CoA; Ginsenoside C-K; (20S)-Ginsenoside Rh2; Ginsenoside Rh1; Bergamottin; Epoxybergamottin; 6',7'-Dihydroxybergamottin; 3,5-Dehydroshikimate; 5,8-Dihydroxypsoralen; 8-Hydroxybergapten; 6,7,8-Trihydroxycoumarin; Quillaic acid 3-O-beta-D-glucuronide; Quillaic acid 3-O-beta-D-galactosyl-1,2-beta-D-glucuronide; Quillaic acid 3-O-beta-D-xylosyl-1,3-(beta-D-galactosyl-1,2)-beta-D-glucuronide; Quillaic acid 3-O-alpha-L-rhamnosyl-1,3-(beta-D-galactosyl-1,2)-beta-D-glucuronide; Quillaic acid 3-O-beta-D-xylosyl-1,3-(beta-D-galactosyl-1,2)-beta-D-glucuronide-28-O-beta-D-fucoside; Quillaic acid 3-O-alpha-L-rhamnosyl-1,3-(beta-D-galactosyl-1,2)-beta-D-glucuronide-28-O-beta-D-fucoside; Quillaic acid 3-O-beta-D-xylosyl-1,3-(beta-D-galactosyl-1,2)-beta-D-glucuronide-28-O-alpha-L-rhamnosyl-1,2-beta-D-fucoside; Quillaic acid 3-O-alpha-L-rhamnosyl-1,3-(beta-D-galactosyl-1,2)-beta-D-glucuronide-28-O-alpha-L-rhamnosyl-1,2-beta-D-fucoside; Quillaic acid 3-O-beta-D-xylosyl-1,3-(beta-D-galactosyl-1,2)-beta-D-glucuronide-28-O-beta-D-xylosyl-1,4-alpha-L-rhamnosyl-1,2-beta-D-fucoside; Quillaic acid 3-O-alpha-L-rhamnosyl-1,3-(beta-D-galactosyl-1,2)-beta-D-glucuronide-28-O-beta-D-xylosyl-1,4-alpha-L-rhamnosyl-1,2-beta-D-fucoside; Quillaic acid 3-O-beta-D-xylosyl-1,3-(beta-D-galactosyl-1,2)-beta-D-glucuronide-28-O-beta-D-xylosyl-1,3-beta-D-xylosyl-1,4-alpha-L-rhamnosyl-1,2-beta-D-fucoside; Quillaic acid 3-O-alpha-L-rhamnosyl-1,3-(beta-D-galactosyl-1,2)-beta-D-glucuronide-28-O-beta-D-xylosyl-1,3-beta-D-xylosyl-1,4-alpha-L-rhamnosyl-1,2-beta-D-fucoside; Quillaic acid 3-O-beta-D-xylosyl-1,3-(beta-D-galactosyl-1,2)-beta-D-glucuronide-28-O-beta-D-apiosyl-1,3-beta-D-xylosyl-1,4-alpha-L-rhamnosyl-1,2-beta-D-fucoside; Quillaic acid 3-O-alpha-L-rhamnosyl-1,3-(beta-D-galactosyl-1,2)-beta-D-glucuronide-28-O-beta-D-apiosyl-1,3-beta-D-xylosyl-1,4-alpha-L-rhamnosyl-1,2-beta-D-fucoside; Quillaic acid 3-O-beta-D-xylosyl-1,3-(beta-D-galactosyl-1,2)-beta-D-glucuronide 28-O-beta-D-apiosyl-1,3-beta-D-xylosyl-1,4-(beta-D-glucosyl-1,3)-alpha-L-rhamnosyl-1,2-(alpha-L-rhamnosyl-1,3)-4-O-acetyl-beta-D-fucoside

Name of this pathway: Biosynthesis of various plant secondary metabolites - Escherichia coli O152:H28 SE11 (commensal)
KEGG pathway ecy00999
Class: Metabolism > Biosynthesis of other secondary metabolites

Related pathways
  Glycolysis / Gluconeogenesis; Citrate cycle (TCA cycle); Cysteine and methionine metabolism; Phenylalanine, tyrosine and tryptophan biosynthesis; Terpenoid backbone biosynthesis
